One subsystem of AGORA2 Escherichia coli EC4436, a genome-scale metabolic model of Escherichia coli EC4436, version 2.01: 1139 reactions (part 5 of 6).

reaction | equation | compartment | EC | gene rule | PMID
3-(n-Morpholino)Propanesulfonic Acid diffusion extracellular to periplasm | 3-(n-Morpholino)Propanesulfonic Acid [extracellular space] <=> 3-(n-Morpholino)Propanesulfonic Acid [periplasm] | several | - | - | -
MOPS transport via ABC system, periplasmatic | ATP [cytosol] + H2O [cytosol] + 3-(n-Morpholino)Propanesulfonic Acid [periplasm] => ADP [cytosol] + H+ [cytosol] + 3-(n-Morpholino)Propanesulfonic Acid [cytosol] + phosphate [cytosol] | several | - | - | -
Menaquinone 7 secretion, periplasmatic | Menaquinone 7 [cytosol] => Menaquinone 7 [periplasm] | several | - | - | -
Menaquinone 7 diffusion extracellular to periplasm | Menaquinone 7 [extracellular space] <=> Menaquinone 7 [periplasm] | several | - | - | -
Morphine 3-Glucuronide diffusion extracellular to periplasm | Morphine 3-Glucuronide [extracellular space] <=> Morphine 3-Glucuronide [periplasm] | several | - | - | -
Glucuronate transport in via proton symport Morphine 3-Glucuronide, periplasmatic | H+ [periplasm] + Morphine 3-Glucuronide [periplasm] => H+ [cytosol] + Morphine 3-Glucuronide [cytosol] | several | - | - | -
Morphine 6-Glucuronide diffusion extracellular to periplasm | Morphine 6-Glucuronide [extracellular space] <=> Morphine 6-Glucuronide [periplasm] | several | - | - | -
Glucuronate transport in via proton symport Morphine 6-Glucuronide, periplasmatic | H+ [periplasm] + Morphine 6-Glucuronide [periplasm] => H+ [cytosol] + Morphine 6-Glucuronide [cytosol] | several | - | - | -
beta-glucuronidase reaction product export Morphine, periplasmatic | Morphine [cytosol] => Morphine [periplasm] | several | - | - | -
Morphine diffusion extracellular to periplasm | Morphine [extracellular space] <=> Morphine [periplasm] | several | - | - | -
methanesulfonate diffusion extracellular to periplasm | methanesulfonate [extracellular space] <=> methanesulfonate [periplasm] | several | - | - | -
methanesulfonate transport via ABC system (periplasm), periplasmatic | ATP [cytosol] + H2O [cytosol] + methanesulfonate [periplasm] => ADP [cytosol] + H+ [cytosol] + methanesulfonate [cytosol] + phosphate [cytosol] | several | - | - | -
Transport of Thf, Extracellular , periplasmatic | 5-Methyltetrahydrofolate [cytosol] => 5-Methyltetrahydrofolate [periplasm] | several | - | - | -
Metronidazole Beta-D-Glucuronide diffusion extracellular to periplasm | Metronidazole Beta-D-Glucuronide [extracellular space] <=> Metronidazole Beta-D-Glucuronide [periplasm] | several | - | - | -
Glucuronate transport in via proton symport Metronidazole Beta-D-Glucuronide, periplasmatic | H+ [periplasm] + Metronidazole Beta-D-Glucuronide [periplasm] => H+ [cytosol] + Metronidazole Beta-D-Glucuronide [cytosol] | several | - | - | -
beta-glucuronidase reaction product export Metronidazole, periplasmatic | Metronidazole [cytosol] => Metronidazole [periplasm] | several | - | - | -
Metronidazole diffusion extracellular to periplasm | Metronidazole [extracellular space] <=> Metronidazole [periplasm] | several | - | - | -
Sodium diffusion extracellular to periplasm | Sodium [extracellular space] <=> Sodium [periplasm] | several | - | - | -
Nicotinic acid transport by proton symport reversible, periplasmatic | H+ [cytosol] + Nicotinate [cytosol] <=> H+ [periplasm] + Nicotinate [periplasm] | several | - | - | -
Nicotinate diffusion extracellular to periplasm | Nicotinate [extracellular space] <=> Nicotinate [periplasm] | several | - | - | -
Sodium Proton Antiporter (H:Na Is 1:1), periplasmatic | H+ [periplasm] + Sodium [cytosol] <=> H+ [cytosol] + Sodium [periplasm] | several | - | - | -
Nicotinamide transport by proton symport reversible, periplasmatic | H+ [cytosol] + Nicotinamide [cytosol] <=> H+ [periplasm] + Nicotinamide [periplasm] | several | - | - | -
Nicotinamide diffusion extracellular to periplasm | Nicotinamide [extracellular space] <=> Nicotinamide [periplasm] | several | - | - | -
Nitrosochloramphenicol diffusion extracellular to periplasm | Nitrosochloramphenicol [extracellular space] <=> Nitrosochloramphenicol [periplasm] | several | - | - | -
Transport of Ammonium ion, periplasmatic | Ammonium [periplasm] <=> Ammonium [cytosol] | several | - | - | -
Ammonium diffusion extracellular to periplasm | Ammonium [extracellular space] <=> Ammonium [periplasm] | several | - | - | -
NMN diffusion extracellular to periplasm | NMN [extracellular space] <=> NMN [periplasm] | several | - | - | -
NMN permease, periplasmatic | NMN [periplasm] => NMN [cytosol] | several | - | - | -
Nitrite diffusion extracellular to periplasm | Nitrite [extracellular space] <=> Nitrite [periplasm] | several | - | - | -
nitrite transport in via proton symport, irreversible, periplasmatic | H+ [periplasm] + Nitrite [periplasm] => H+ [cytosol] + Nitrite [cytosol] | several | - | - | -
nitrate transport in via nitrite antiport, periplasmatic | Nitrite [cytosol] + Nitrate [periplasm] => Nitrite [periplasm] + Nitrate [cytosol] | several | - | - | -
Nitrate diffusion extracellular to periplasm | Nitrate [extracellular space] <=> Nitrate [periplasm] | several | - | - | -
nitrate transport via ABC system, periplasmatic | ATP [cytosol] + H2O [cytosol] + Nitrate [periplasm] => ADP [cytosol] + H+ [cytosol] + Nitrate [cytosol] + phosphate [cytosol] | several | 3.6.3.26 | - | -
nitrate transport in via proton symport, periplasmatic | H+ [periplasm] + Nitrate [periplasm] => H+ [cytosol] + Nitrate [cytosol] | several | - | - | -
Nisoldipine (M5) Glucuronide diffusion extracellular to periplasm | Nisoldipine (M5) Glucuronide [extracellular space] <=> Nisoldipine (M5) Glucuronide [periplasm] | several | - | - | -
Glucuronate transport in via proton symport Nisoldipine (M5) Glucuronide, periplasmatic | H+ [periplasm] + Nisoldipine (M5) Glucuronide [periplasm] => H+ [cytosol] + Nisoldipine (M5) Glucuronide [cytosol] | several | - | - | -
beta-glucuronidase reaction product export Nisoldipine (M5), periplasmatic | Nisoldipine (M5) [cytosol] => Nisoldipine (M5) [periplasm] | several | - | - | -
Nisoldipine (M5) diffusion extracellular to periplasm | Nisoldipine (M5) [extracellular space] <=> Nisoldipine (M5) [periplasm] | several | - | - | -
Norverapamil Glucuronide diffusion extracellular to periplasm | Norverapamil Glucuronide [extracellular space] <=> Norverapamil Glucuronide [periplasm] | several | - | - | -
Glucuronate transport in via proton symport Norverapamil Glucuronide, periplasmatic | H+ [periplasm] + Norverapamil Glucuronide [periplasm] => H+ [cytosol] + Norverapamil Glucuronide [cytosol] | several | - | - | -
Norverapamil diffusion extracellular to periplasm | Norverapamil [extracellular space] <=> Norverapamil [periplasm] | several | - | - | -
Nitrazepam, Benzalin, Neozepam diffusion extracellular to periplasm | Nitrazepam, Benzalin, Neozepam [extracellular space] <=> Nitrazepam, Benzalin, Neozepam [periplasm] | several | - | - | -
N-Hydroxylated Phenacetin Glucuronide diffusion extracellular to periplasm | N-Hydroxylated Phenacetin Glucuronide [extracellular space] <=> N-Hydroxylated Phenacetin Glucuronide [periplasm] | several | - | - | -
Glucuronate transport in via proton symport N-Hydroxylated Phenacetin Glucuronide, periplasmatic | N-Hydroxylated Phenacetin Glucuronide [periplasm] + H+ [periplasm] => N-Hydroxylated Phenacetin Glucuronide [cytosol] + H+ [cytosol] | several | - | - | -
beta-glucuronidase reaction product export N-Hydroxylated Phenacetin, periplasmatic | N-Hydroxylated Phenacetin [cytosol] => N-Hydroxylated Phenacetin [periplasm] | several | - | - | -
N-Hydroxylated Phenacetin diffusion extracellular to periplasm | N-Hydroxylated Phenacetin [extracellular space] <=> N-Hydroxylated Phenacetin [periplasm] | several | - | - | -
O2 transport in via diffusion, periplasmatic | O2 [periplasm] => O2 [cytosol] | several | - | - | -
O2 diffusion extracellular to periplasm | O2 [extracellular space] <=> O2 [periplasm] | several | - | - | -
octadecanoate (n-C18:0) diffusion extracellular to periplasm | octadecanoate (n-C18:0) [extracellular space] <=> octadecanoate (n-C18:0) [periplasm] | several | - | - | -
Octadecanoate transport via proton symport, periplasmatic | H+ [periplasm] + octadecanoate (n-C18:0) [periplasm] => H+ [cytosol] + octadecanoate (n-C18:0) [cytosol] | several | - | - | -
O-Desmethylepigalantamine Glucuronide diffusion extracellular to periplasm | O-Desmethylepigalantamine Glucuronide [extracellular space] <=> O-Desmethylepigalantamine Glucuronide [periplasm] | several | - | - | -
Glucuronate transport in via proton symport O-Desmethylepigalantamine Glucuronide, periplasmatic | H+ [periplasm] + O-Desmethylepigalantamine Glucuronide [periplasm] => H+ [cytosol] + O-Desmethylepigalantamine Glucuronide [cytosol] | several | - | - | -
beta-glucuronidase reaction product export O-Desmethylepigalantamine, periplasmatic | O-Desmethylepigalantamine [cytosol] => O-Desmethylepigalantamine [periplasm] | several | - | - | -
O-Desmethylepigalantamine diffusion extracellular to periplasm | O-Desmethylepigalantamine [extracellular space] <=> O-Desmethylepigalantamine [periplasm] | several | - | - | -
O-Desmethylgalantamine Glucuronide diffusion extracellular to periplasm | O-Desmethylgalantamine Glucuronide [extracellular space] <=> O-Desmethylgalantamine Glucuronide [periplasm] | several | - | - | -
Glucuronate transport in via proton symport O-Desmethylgalantamine Glucuronide, periplasmatic | H+ [periplasm] + O-Desmethylgalantamine Glucuronide [periplasm] => H+ [cytosol] + O-Desmethylgalantamine Glucuronide [cytosol] | several | - | - | -
beta-glucuronidase reaction product export O-Desmethylgalantamine, periplasmatic | O-Desmethylgalantamine [cytosol] => O-Desmethylgalantamine [periplasm] | several | - | - | -
O-Desmethylgalantamine diffusion extracellular to periplasm | O-Desmethylgalantamine [extracellular space] <=> O-Desmethylgalantamine [periplasm] | several | - | - | -
Etravarine Monohydroxylated Glucuronide (M7) diffusion extracellular to periplasm | Etravarine Monohydroxylated Glucuronide (M7) [extracellular space] <=> Etravarine Monohydroxylated Glucuronide (M7) [periplasm] | several | - | - | -
Glucuronate transport in via proton symport Etravarine Monohydroxylated Glucuronide (M7), periplasmatic | H+ [periplasm] + Etravarine Monohydroxylated Glucuronide (M7) [periplasm] => H+ [cytosol] + Etravarine Monohydroxylated Glucuronide (M7) [cytosol] | several | - | - | -
beta-glucuronidase reaction product export Etravarine Monohydroxylated (M1  M2  M3), periplasmatic | Etravarine Monohydroxylated (M1, M2, M3) [cytosol] => Etravarine Monohydroxylated (M1, M2, M3) [periplasm] | several | - | - | -
Etravarine Monohydroxylated (M1, M2, M3) diffusion extracellular to periplasm | Etravarine Monohydroxylated (M1, M2, M3) [extracellular space] <=> Etravarine Monohydroxylated (M1, M2, M3) [periplasm] | several | - | - | -
Phenobarbital O-Glucuronide diffusion extracellular to periplasm | Phenobarbital O-Glucuronide [extracellular space] <=> Phenobarbital O-Glucuronide [periplasm] | several | - | - | -
Glucuronate transport in via proton symport Phenobarbital O-Glucuronide, periplasmatic | H+ [periplasm] + Phenobarbital O-Glucuronide [periplasm] => H+ [cytosol] + Phenobarbital O-Glucuronide [cytosol] | several | - | - | -
beta-glucuronidase reaction product export P-Hydroxyphenobarbital, periplasmatic | P-Hydroxyphenobarbital [cytosol] => P-Hydroxyphenobarbital [periplasm] | several | - | - | -
P-Hydroxyphenobarbital diffusion extracellular to periplasm | P-Hydroxyphenobarbital [extracellular space] <=> P-Hydroxyphenobarbital [periplasm] | several | - | - | -
Oxalate secretion by diffusion, periplasmatic | oxalate(2-) [cytosol] => oxalate(2-) [periplasm] | several | - | - | -
oxalate(2-) diffusion extracellular to periplasm | oxalate(2-) [extracellular space] <=> oxalate(2-) [periplasm] | several | - | - | -
phenylacetate diffusion extracellular to periplasm | phenylacetate [extracellular space] <=> phenylacetate [periplasm] | several | - | - | -
phenylacetate transport in via proton symporter, periplasmatic | H+ [periplasm] + phenylacetate [periplasm] <=> H+ [cytosol] + phenylacetate [cytosol] | several | - | - | -
Lead diffusion extracellular to periplasm | Lead [extracellular space] <=> Lead [periplasm] | several | - | - | -
Lead (Pb+2) ABC transporter, periplasmatic | ATP [cytosol] + H2O [cytosol] + Lead [cytosol] => ADP [cytosol] + H+ [cytosol] + Lead [periplasm] + phosphate [cytosol] | several | - | - | -
p-Cresol diffusion extracellular to periplasm | p-Cresol [extracellular space] <=> p-Cresol [periplasm] | several | - | - | -
p-cresol transport via proton symport, periplasmatic | H+ [periplasm] + p-Cresol [periplasm] <=> H+ [cytosol] + p-Cresol [cytosol] | several | - | - | -
Protoheme diffusion extracellular to periplasm | Protoheme [extracellular space] <=> Protoheme [periplasm] | several | - | - | -
Heme transport via ABC system, periplasmatic | ATP [cytosol] + H2O [cytosol] + Protoheme [periplasm] => ADP [cytosol] + H+ [cytosol] + Protoheme [cytosol] + phosphate [cytosol] | several | - | - | -
L-phenylalanine diffusion extracellular to periplasm | L-phenylalanine [extracellular space] <=> L-phenylalanine [periplasm] | several | - | - | -
L-phenylalanine transport via proton symport, periplasmatic | H+ [periplasm] + L-phenylalanine [periplasm] => H+ [cytosol] + L-phenylalanine [cytosol] | several | - | - | -
Transport of L-Phenylalanine  via Diffusion, periplasmatic | L-phenylalanine [periplasm] <=> L-phenylalanine [cytosol] | several | - | - | -
3-(3-Hydroxyphenyl)Propionate Glucuronide diffusion extracellular to periplasm | 3-(3-Hydroxyphenyl)Propionate Glucuronide [extracellular space] <=> 3-(3-Hydroxyphenyl)Propionate Glucuronide [periplasm] | several | - | - | -
Glucuronate transport in via proton symport 3-(3-Hydroxyphenyl)Propionate Glucuronide, periplasmatic | H+ [periplasm] + 3-(3-Hydroxyphenyl)Propionate Glucuronide [periplasm] => H+ [cytosol] + 3-(3-Hydroxyphenyl)Propionate Glucuronide [cytosol] | several | - | - | -
beta-glucuronidase reaction product export 3-(3-hydroxyphenyl)propionate, periplasmatic | p-hydroxyphenylpropionic acid [cytosol] => p-hydroxyphenylpropionic acid [periplasm] | several | - | - | -
p-hydroxyphenylpropionic acid diffusion extracellular to periplasm | p-hydroxyphenylpropionic acid [extracellular space] <=> p-hydroxyphenylpropionic acid [periplasm] | several | - | - | -
Phenacetin Glucuronide diffusion extracellular to periplasm | Phenacetin Glucuronide [extracellular space] <=> Phenacetin Glucuronide [periplasm] | several | - | - | -
Glucuronate transport in via proton symport Phenacetin Glucuronide, periplasmatic | H+ [periplasm] + Phenacetin Glucuronide [periplasm] => H+ [cytosol] + Phenacetin Glucuronide [cytosol] | several | - | - | -
Pimelate diffusion extracellular to periplasm | Pimelate [extracellular space] <=> Pimelate [periplasm] | several | - | - | -
pimelate transport via diffusion, reversible, periplasmatic | Pimelate [periplasm] <=> Pimelate [cytosol] | several | - | - | -
phosphate transport via ABC system, periplasmatic | ATP [cytosol] + H2O [cytosol] + phosphate [periplasm] => ADP [cytosol] + H+ [cytosol] + 2 phosphate [cytosol] | several | - | - | -
PIt6b irreversible, periplasmatic | H+ [periplasm] + phosphate [periplasm] => H+ [cytosol] + phosphate [cytosol] | several | - | - | -
PIt7ir, periplasmatic | 3 Sodium [periplasm] + phosphate [periplasm] => 3 Sodium [cytosol] + phosphate [cytosol] | several | - | - | -
hydrogenphosphate diffusion extracellular to periplasm | phosphate [extracellular space] <=> phosphate [periplasm] | several | - | - | -
(R)-Pantothenate diffusion extracellular to periplasm | (R)-Pantothenate [extracellular space] <=> (R)-Pantothenate [periplasm] | several | - | - | -
Pantothenate sodium symporter, periplasmatic | Sodium [periplasm] + (R)-Pantothenate [periplasm] => Sodium [cytosol] + (R)-Pantothenate [cytosol] | several | - | - | -
Propionate transport via proton symport reversible, periplasmatic | H+ [cytosol] + Propionate [cytosol] <=> H+ [periplasm] + Propionate [periplasm] | several | - | - | -
propionate diffusion extracellular to periplasm | Propionate [extracellular space] <=> Propionate [periplasm] | several | - | - | -
Diphosphate exporter, periplasmatic | Diphosphate [cytosol] => Diphosphate [periplasm] | several | - | - | -
Diphosphate diffusion extracellular to periplasm | Diphosphate [extracellular space] <=> Diphosphate [periplasm] | several | - | - | -
Phenylpropanoate diffusion extracellular to periplasm | Phenylpropanoate [extracellular space] <=> Phenylpropanoate [periplasm] | several | - | - | -
3-phenylpropionate transport via proton symport, reversible, periplasmatic | H+ [periplasm] + Phenylpropanoate [periplasm] <=> H+ [cytosol] + Phenylpropanoate [cytosol] | several | - | - | -
Probenecid Acyl Beta-D-Glucuronide diffusion extracellular to periplasm | Probenecid Acyl Beta-D-Glucuronide [extracellular space] <=> Probenecid Acyl Beta-D-Glucuronide [periplasm] | several | - | - | -
Glucuronate transport in via proton symport Probenecid Acyl Beta-D-Glucuronide, periplasmatic | H+ [periplasm] + Probenecid Acyl Beta-D-Glucuronide [periplasm] => H+ [cytosol] + Probenecid Acyl Beta-D-Glucuronide [cytosol] | several | - | - | -
beta-glucuronidase reaction product export Probenecid, periplasmatic | Probenecid [cytosol] => Probenecid [periplasm] | several | - | - | -
Probenecid diffusion extracellular to periplasm | Probenecid [extracellular space] <=> Probenecid [periplasm] | several | - | - | -
Prontosil Glucuronide diffusion extracellular to periplasm | Prontosil Glucuronide [extracellular space] <=> Prontosil Glucuronide [periplasm] | several | - | - | -
Glucuronate transport in via proton symport Prontosil Glucuronide, periplasmatic | H+ [periplasm] + Prontosil Glucuronide [periplasm] => H+ [cytosol] + Prontosil Glucuronide [cytosol] | several | - | - | -
beta-glucuronidase reaction product export Prontosil, periplasmatic | Prontosil [cytosol] => Prontosil [periplasm] | several | - | - | -
Prontosil diffusion extracellular to periplasm | Prontosil [extracellular space] <=> Prontosil [periplasm] | several | - | - | -
Propranolol Glucuronide diffusion extracellular to periplasm | Propranolol Glucuronide [extracellular space] <=> Propranolol Glucuronide [periplasm] | several | - | - | -
Glucuronate transport in via proton symport Propranolol Glucuronide, periplasmatic | H+ [periplasm] + Propranolol Glucuronide [periplasm] => H+ [cytosol] + Propranolol Glucuronide [cytosol] | several | - | - | -
beta-glucuronidase reaction product export Propranolol, periplasmatic | Propranolol [cytosol] => Propranolol [periplasm] | several | - | - | -
Propranolol diffusion extracellular to periplasm | Propranolol [extracellular space] <=> Propranolol [periplasm] | several | - | - | -
L-proline diffusion extracellular to periplasm | L-proline [extracellular space] <=> L-proline [periplasm] | several | - | - | -
Transport of Proline via Pat4, periplasmatic | L-proline [periplasm] <=> L-proline [cytosol] | several | - | - | -
L-proline transport via ABC system, periplasmatic | ATP [cytosol] + H2O [cytosol] + L-proline [periplasm] => ADP [cytosol] + H+ [cytosol] + phosphate [cytosol] + L-proline [cytosol] | several | - | - | -
L proline transport in via proton symport, periplasmatic | H+ [periplasm] + L-proline [periplasm] => H+ [cytosol] + L-proline [cytosol] | several | - | - | -
Na+/Proline-L Symporter, periplasmatic | Sodium [periplasm] + L-proline [periplasm] => Sodium [cytosol] + L-proline [cytosol] | several | - | - | -
Paroxetine Mii Glucuronide diffusion extracellular to periplasm | Paroxetine Mii Glucuronide [extracellular space] <=> Paroxetine Mii Glucuronide [periplasm] | several | - | - | -
Glucuronate transport in via proton symport Paroxetine Mii Glucuronide, periplasmatic | H+ [periplasm] + Paroxetine Mii Glucuronide [periplasm] => H+ [cytosol] + Paroxetine Mii Glucuronide [cytosol] | several | - | - | -
beta-glucuronidase reaction product export Paroxetine Mii, periplasmatic | Paroxetine Mii [cytosol] => Paroxetine Mii [periplasm] | several | - | - | -
Paroxetine Mii diffusion extracellular to periplasm | Paroxetine Mii [extracellular space] <=> Paroxetine Mii [periplasm] | several | - | - | -
Paroxetine Mi Glucuronide diffusion extracellular to periplasm | Paroxetine Mi Glucuronide [extracellular space] <=> Paroxetine Mi Glucuronide [periplasm] | several | - | - | -
Glucuronate transport in via proton symport Paroxetine Mi Glucuronide, periplasmatic | H+ [periplasm] + Paroxetine Mi Glucuronide [periplasm] => H+ [cytosol] + Paroxetine Mi Glucuronide [cytosol] | several | - | - | -
beta-glucuronidase reaction product export Paroxetine Mi, periplasmatic | Paroxetine Mi [cytosol] => Paroxetine Mi [periplasm] | several | - | - | -
Paroxetine Mi diffusion extracellular to periplasm | Paroxetine Mi [extracellular space] <=> Paroxetine Mi [periplasm] | several | - | - | -
pitavastatin-glucuronide diffusion extracellular to periplasm | pitavastatin-glucuronide [extracellular space] <=> pitavastatin-glucuronide [periplasm] | several | - | - | -
Glucuronate transport in via proton symport pitavastatin-glucuronide, periplasmatic | H+ [periplasm] + pitavastatin-glucuronide [periplasm] => H+ [cytosol] + pitavastatin-glucuronide [cytosol] | several | - | - | -
beta-glucuronidase reaction product export pitavastatin, periplasmatic | pitavastatin [cytosol] => pitavastatin [periplasm] | several | - | - | -
pitavastatin diffusion extracellular to periplasm | pitavastatin [extracellular space] <=> pitavastatin [periplasm] | several | - | - | -
pravastatin glucuronide diffusion extracellular to periplasm | pravastatin glucuronide [extracellular space] <=> pravastatin glucuronide [periplasm] | several | - | - | -
Glucuronate transport in via proton symport pravastatin glucuronide, periplasmatic | H+ [periplasm] + pravastatin glucuronide [periplasm] => H+ [cytosol] + pravastatin glucuronide [cytosol] | several | - | - | -
beta-glucuronidase reaction product export pravastatin, periplasmatic | pravastatin [cytosol] => pravastatin [periplasm] | several | - | - | -
pravastatin diffusion extracellular to periplasm | pravastatin [extracellular space] <=> pravastatin [periplasm] | several | - | - | -
Pyridoxamine diffusion extracellular to periplasm | Pyridoxamine [extracellular space] <=> Pyridoxamine [periplasm] | several | - | - | -
Pyridoxamine transport via ECF transporter, periplasmatic | ATP [cytosol] + H2O [cytosol] + Pyridoxamine [periplasm] => ADP [cytosol] + H+ [cytosol] + phosphate [cytosol] + Pyridoxamine [cytosol] | several | - | - | -
Pyridoxine diffusion extracellular to periplasm | Pyridoxine [extracellular space] <=> Pyridoxine [periplasm] | several | - | - | -
Pyridoxine transport via ECF transporter, periplasmatic | ATP [cytosol] + H2O [cytosol] + Pyridoxine [periplasm] => ADP [cytosol] + H+ [cytosol] + phosphate [cytosol] + Pyridoxine [cytosol] | several | - | - | -
Pyridoxal diffusion extracellular to periplasm | Pyridoxal [extracellular space] <=> Pyridoxal [periplasm] | several | - | - | -
Pyridoxal transport via ECF transporter, periplasmatic | ATP [cytosol] + H2O [cytosol] + Pyridoxal [periplasm] => ADP [cytosol] + H+ [cytosol] + phosphate [cytosol] + Pyridoxal [cytosol] | several | - | - | -
Lactam N-Glucuronide Of R406 diffusion extracellular to periplasm | Lactam N-Glucuronide Of R406 [extracellular space] <=> Lactam N-Glucuronide Of R406 [periplasm] | several | - | - | -
Glucuronate transport in via proton symport Lactam N-Glucuronide Of R406, periplasmatic | H+ [periplasm] + Lactam N-Glucuronide Of R406 [periplasm] => H+ [cytosol] + Lactam N-Glucuronide Of R406 [cytosol] | several | - | - | -
beta-glucuronidase reaction product export R406, periplasmatic | R406 [cytosol] => R406 [periplasm] | several | - | - | -
R406 diffusion extracellular to periplasm | R406 [extracellular space] <=> R406 [periplasm] | several | - | - | -
Glucuronide R529 diffusion extracellular to periplasm | Glucuronide R529 [extracellular space] <=> Glucuronide R529 [periplasm] | several | - | - | -
Glucuronate transport in via proton symport Glucuronide R529, periplasmatic | H+ [periplasm] + Glucuronide R529 [periplasm] => H+ [cytosol] + Glucuronide R529 [cytosol] | several | - | - | -
beta-glucuronidase reaction product export R529, periplasmatic | R529 [cytosol] => R529 [periplasm] | several | - | - | -
R529 diffusion extracellular to periplasm | R529 [extracellular space] <=> R529 [periplasm] | several | - | - | -
R788 (Fostamatinib) diffusion extracellular to periplasm | R788 (Fostamatinib) [extracellular space] <=> R788 (Fostamatinib) [periplasm] | several | - | - | -
regorafenib-N-?î?Ö-glucuronide diffusion extracellular to periplasm | regorafenib-N-ß-glucuronide [extracellular space] <=> regorafenib-N-ß-glucuronide [periplasm] | several | - | - | -
Glucuronate transport in via proton symport regorafenib-glucuronide, periplasmatic | H+ [periplasm] + regorafenib-N-ß-glucuronide [periplasm] => H+ [cytosol] + regorafenib-N-ß-glucuronide [cytosol] | several | - | - | -
beta-glucuronidase reaction product export regorafenib, periplasmatic | Regorafenib [cytosol] => Regorafenib [periplasm] | several | - | - | -
Regorafenib diffusion extracellular to periplasm | Regorafenib [extracellular space] <=> Regorafenib [periplasm] | several | - | - | -
Repaglinide Acyl-Beta-D-Glucuronide diffusion extracellular to periplasm | Repaglinide Acyl-Beta-D-Glucuronide [extracellular space] <=> Repaglinide Acyl-Beta-D-Glucuronide [periplasm] | several | - | - | -
Glucuronate transport in via proton symport Repaglinide Acyl-Beta-D-Glucuronide, periplasmatic | H+ [periplasm] + Repaglinide Acyl-Beta-D-Glucuronide [periplasm] => H+ [cytosol] + Repaglinide Acyl-Beta-D-Glucuronide [cytosol] | several | - | - | -
beta-glucuronidase reaction product export Repaglinide, periplasmatic | Repaglinide [cytosol] => Repaglinide [periplasm] | several | - | - | -
Repaglinide diffusion extracellular to periplasm | Repaglinide [extracellular space] <=> Repaglinide [periplasm] | several | - | - | -
Riboflavin diffusion extracellular to periplasm | Riboflavin [extracellular space] <=> Riboflavin [periplasm] | several | - | - | -
riboflavin transport in via proton symport reversible, periplasmatic | H+ [periplasm] + Riboflavin [periplasm] <=> H+ [cytosol] + Riboflavin [cytosol] | several | - | - | -
D-ribose diffusion extracellular to periplasm | D-ribose [extracellular space] <=> D-ribose [periplasm] | several | - | - | -
D-ribose transport via ABC system, periplasmatic | ATP [cytosol] + H2O [cytosol] + D-ribose [periplasm] => ADP [cytosol] + H+ [cytosol] + phosphate [cytosol] + D-ribose [cytosol] | several | 3.6.3.17 | - | -
D-ribose transport out via ABC system, periplasmatic | ATP [cytosol] + H2O [cytosol] + D-ribose [cytosol] => ADP [cytosol] + H+ [cytosol] + phosphate [cytosol] + D-ribose [periplasm] | several | - | - | -
SKF 104557 Carbamyl Glucuronide diffusion extracellular to periplasm | SKF 104557 Carbamyl Glucuronide [extracellular space] <=> SKF 104557 Carbamyl Glucuronide [periplasm] | several | - | - | -
Glucuronate transport in via proton symport SKF 104557 Carbamyl Glucuronide, periplasmatic | H+ [periplasm] + SKF 104557 Carbamyl Glucuronide [periplasm] => H+ [cytosol] + SKF 104557 Carbamyl Glucuronide [cytosol] | several | - | - | -
beta-glucuronidase reaction product export SKF 104557  (N-Despropyl Ropinirole), periplasmatic | SKF 104557 (N-Despropyl Ropinirole) [cytosol] => SKF 104557 (N-Despropyl Ropinirole) [periplasm] | several | - | - | -
SKF 104557  (N-Despropyl Ropinirole) diffusion extracellular to periplasm | SKF 104557 (N-Despropyl Ropinirole) [extracellular space] <=> SKF 104557 (N-Despropyl Ropinirole) [periplasm] | several | - | - | -
SKF 96990 Glucuronide diffusion extracellular to periplasm | SKF 96990 Glucuronide [extracellular space] <=> SKF 96990 Glucuronide [periplasm] | several | - | - | -
Glucuronate transport in via proton symport SKF 96990 Glucuronide, periplasmatic | H+ [periplasm] + SKF 96990 Glucuronide [periplasm] => H+ [cytosol] + SKF 96990 Glucuronide [cytosol] | several | - | - | -
beta-glucuronidase reaction product export SKF 96990, periplasmatic | SKF 96990 [cytosol] => SKF 96990 [periplasm] | several | - | - | -
SKF 96990 diffusion extracellular to periplasm | SKF 96990 [extracellular space] <=> SKF 96990 [periplasm] | several | - | - | -
SKF 89124 Glucuronide diffusion extracellular to periplasm | SKF 89124 Glucuronide [extracellular space] <=> SKF 89124 Glucuronide [periplasm] | several | - | - | -
Glucuronate transport in via proton symport SKF 89124 Glucuronide, periplasmatic | H+ [periplasm] + SKF 89124 Glucuronide [periplasm] => H+ [cytosol] + SKF 89124 Glucuronide [cytosol] | several | - | - | -
beta-glucuronidase reaction product export Hydroxy Ropinirole, periplasmatic | Hydroxy Ropinirole [cytosol] => Hydroxy Ropinirole [periplasm] | several | - | - | -
Hydroxy Ropinirole diffusion extracellular to periplasm | Hydroxy Ropinirole [extracellular space] <=> Hydroxy Ropinirole [periplasm] | several | - | - | -
rosuvastatin-glucuronide diffusion extracellular to periplasm | rosuvastatin-glucuronide [extracellular space] <=> rosuvastatin-glucuronide [periplasm] | several | - | - | -
Glucuronate transport in via proton symport rosuvastatin-glucuronide, periplasmatic | H+ [periplasm] + rosuvastatin-glucuronide [periplasm] => H+ [cytosol] + rosuvastatin-glucuronide [cytosol] | several | - | - | -
beta-glucuronidase reaction product export rosuvastatin, periplasmatic | rosuvastatin [cytosol] => rosuvastatin [periplasm] | several | - | - | -
rosuvastatin diffusion extracellular to periplasm | rosuvastatin [extracellular space] <=> rosuvastatin [periplasm] | several | - | - | -
R-6-Hydroxywarfarin Glucuronate diffusion extracellular to periplasm | R-6-Hydroxywarfarin Glucuronate [extracellular space] <=> R-6-Hydroxywarfarin Glucuronate [periplasm] | several | - | - | -
Glucuronate transport in via proton symport R-6-Hydroxywarfarin Glucuronate, periplasmatic | R-6-Hydroxywarfarin Glucuronate [periplasm] + H+ [periplasm] => R-6-Hydroxywarfarin Glucuronate [cytosol] + H+ [cytosol] | several | - | - | -
beta-glucuronidase reaction product export R-6-Hydroxywarfarin, periplasmatic | R-6-Hydroxywarfarin [cytosol] => R-6-Hydroxywarfarin [periplasm] | several | - | - | -
R-6-Hydroxywarfarin diffusion extracellular to periplasm | R-6-Hydroxywarfarin [extracellular space] <=> R-6-Hydroxywarfarin [periplasm] | several | - | - | -
R-7-Hydroxy Warfarin Glucuronate diffusion extracellular to periplasm | R-7-Hydroxy Warfarin Glucuronate [extracellular space] <=> R-7-Hydroxy Warfarin Glucuronate [periplasm] | several | - | - | -
Glucuronate transport in via proton symport R-7-Hydroxy Warfarin Glucuronate, periplasmatic | R-7-Hydroxy Warfarin Glucuronate [periplasm] + H+ [periplasm] => R-7-Hydroxy Warfarin Glucuronate [cytosol] + H+ [cytosol] | several | - | - | -
beta-glucuronidase reaction product export R-7-Hydroxywarfarin, periplasmatic | R-7-Hydroxywarfarin [cytosol] => R-7-Hydroxywarfarin [periplasm] | several | - | - | -
R-7-Hydroxywarfarin diffusion extracellular to periplasm | R-7-Hydroxywarfarin [extracellular space] <=> R-7-Hydroxywarfarin [periplasm] | several | - | - | -
R-8-Hydroxywarfarin Glucuronate diffusion extracellular to periplasm | R-8-Hydroxywarfarin Glucuronate [extracellular space] <=> R-8-Hydroxywarfarin Glucuronate [periplasm] | several | - | - | -
Glucuronate transport in via proton symport R-8-Hydroxywarfarin Glucuronate, periplasmatic | R-8-Hydroxywarfarin Glucuronate [periplasm] + H+ [periplasm] => R-8-Hydroxywarfarin Glucuronate [cytosol] + H+ [cytosol] | several | - | - | -
beta-glucuronidase reaction product export R-8-Hydroxywarfarin, periplasmatic | R-8-Hydroxywarfarin [cytosol] => R-8-Hydroxywarfarin [periplasm] | several | - | - | -
R-8-Hydroxywarfarin diffusion extracellular to periplasm | R-8-Hydroxywarfarin [extracellular space] <=> R-8-Hydroxywarfarin [periplasm] | several | - | - | -
Salicin diffusion extracellular to periplasm | Salicin [extracellular space] <=> Salicin [periplasm] | several | - | - | -
salicin transport via PEP:Pyr PTS, periplasmatic | Phosphoenolpyruvate [cytosol] + Salicin [periplasm] => Pyruvate [cytosol] + Salicin 6-phosphate [cytosol] | several | - | - | -
D-glucitol diffusion extracellular to periplasm | D-glucitol [extracellular space] <=> D-glucitol [periplasm] | several | - | - | -
D sorbitol transport via PEPPyr PTS, periplasmatic | Phosphoenolpyruvate [cytosol] + D-glucitol [periplasm] => Pyruvate [cytosol] + D-Sorbitol 6-phosphate [cytosol] | several | - | - | -
beta-glucuronidase reaction product export Sb-611855 (Intermediate Of M3), periplasmatic | Sb-611855 (Intermediate Of M3) [cytosol] => Sb-611855 (Intermediate Of M3) [periplasm] | several | - | - | -
Sb-611855 (Intermediate Of M3) diffusion extracellular to periplasm | Sb-611855 (Intermediate Of M3) [extracellular space] <=> Sb-611855 (Intermediate Of M3) [periplasm] | several | - | - | -
beta-glucuronidase reaction product export Sb_Y (Intermediate Of M4), periplasmatic | Sb_Y (Intermediate Of M4) [cytosol] => Sb_Y (Intermediate Of M4) [periplasm] | several | - | - | -
Sb_Y (Intermediate Of M4) diffusion extracellular to periplasm | Sb_Y (Intermediate Of M4) [extracellular space] <=> Sb_Y (Intermediate Of M4) [periplasm] | several | - | - | -
SCH 488128 diffusion extracellular to periplasm | SCH 488128 [extracellular space] <=> SCH 488128 [periplasm] | several | - | - | -
Glucuronate transport in via proton symport SCH 488128, periplasmatic | H+ [periplasm] + SCH 488128 [periplasm] => H+ [cytosol] + SCH 488128 [cytosol] | several | - | - | -
SCH 57871 Glucuronide diffusion extracellular to periplasm | SCH 57871 Glucuronide [extracellular space] <=> SCH 57871 Glucuronide [periplasm] | several | - | - | -

Subsystem: Transport, periplasmatic